One subsystem of reduced_model_S26 (LewisLabUCSD/iCHO3K), a genome-scale metabolic model of an organism or community that the file does not name: 12 reactions and 30 genes.

1. glyoxylate oxidase
   h2o + NAD+ + glyoxylate => 2 H+ + NADH + oxalate  (cytosol)
   Genes: Ldha or Ldhb or Uevld or LOC100751672

2. Glycolate dehydrogenase (NADP), EC 1.1.1.79
   H+ + NADPH + glyoxylate => NADP+ + glycolate c2h3o3  (cytosol)
   Genes: Grhpr

3. Glycolate dehydrogenase (NADP), mitochondrial, EC 1.1.1.79
   glyoxylate + H+ + NADPH => NADP+ + glycolate c2h3o3  (mitochondrion)

4. hydroxypyruvate decarboxylase, mitochondria, EC 4.1.1.40
   H+ + hydroxypyruvate => co2 + glycolaldehyde  (mitochondrion)

5. Glycolaldehyde dehydrogenase, mitochondrial, EC 1.2.1.21
   h2o + NAD+ + glycolaldehyde => 2 H+ + NADH + glycolate c2h3o3  (mitochondrion)
   Genes: Aldh7a1 or Aldh1b1 or Aldh2 or Aldh4a1 or Aldh5a1 or Aldh6a1

6. hydroxypyruvate reductase (NADH)
   H+ + NADH + hydroxypyruvate => NAD+ + (s)-glycerate  (cytosol)
   Genes: Grhpr or Ldhb or Ldha or LOC100770821

7. hydroxypyruvate reductase (NADH), EC 1.1.1.26, 1.1.1.29, 1.1.1.81
   H+ + NADH + hydroxypyruvate => NAD+ + d-glycerate  (cytosol)
   Genes: Grhpr or Ldhb or Ldha or LOC100770821

8. glycerate kinase, EC 2.7.1.165, 2.7.1.31
   atp c10h12n5o13p3 + d-glycerate => H+ + adp c10h12n5o10p2 + d-glycerate 2-phosphate  (cytosol)
   Genes: Glyctk

9. Hydroxypyruvate reductase (NADPH), EC 1.1.1, 1.1.1.79, 1.1.1.81
   H+ + NADPH + hydroxypyruvate => NADP+ + d-glycerate  (cytosol)
   Genes: Grhpr

10. ketohexokinase (D-xylulose)
   atp c10h12n5o13p3 + d-xylulose => H+ + adp c10h12n5o10p2 + d-xylulose 1-phosphate  (cytosol)
   Genes: Khk

11. D-Fructose 1-phosphate D-glyceraldehyde-3-phosphate-lyase, EC 4.1.2.19
   d-xylulose 1-phosphate <=> dihydroxyacetone phosphate + glycolaldehyde  (cytosol)
   Genes: Aldoa or Aldoc or Aldob or LOC100753853

12. Glycolaldehyde dehydrogenase, EC 1.2.1.21
   h2o + NAD+ + glycolaldehyde => 2 H+ + NADH + glycolate c2h3o3  (cytosol)
   Genes: Aldh1a3 or LOC100755596 or LOC100761706 or LOC100768654 or LOC100757658 or LOC100757371 or LOC100768367 or Aldh7a1 or Aldh9a1 or Aldh3b2 or Aldh1a2 or LOC100756470 or Aldh8a1

Subsystem: GLYOXYLATE AND DICARBOXYLATE METABOLISM